Lactobacillus rhamnosus strain AMC143 (Tjmoutinho/Lactobacillus): Amino sugar and nucleotide sugar metabolism
Organism: Lacticaseibacillus rhamnosus
15 reactions and 19 genes.
The model file names no subsystems; reactions are grouped by the subsystem or pathway that their identifiers have in BiGG, VMH, KEGG or MetaCyc, so a group may be only a fragment of its pathway.

1. ATP:L-arabinose 1-phosphotransferase (rxn01287_c), EC 2.7.1.46
   ATP + L-Arabinose ⇌ ADP + H+ + beta-L-Arabinose 1-phosphate  (cytosol)
   Genes: 47715_._245_._peg_._2993 or 47715_._245_._peg_._2998

2. CDP-3,6-dideoxy-D-glucose 2-epimerase (rxn02975_c), EC 5.1.3.10
   CDPparatose ⇌ CDPtyvelose  (cytosol)
   Genes: 47715_._245_._peg_._815

3. N-Acetyl-D-glucosamine 1-phosphate 1,6-phosphomutase (rxn01505_c), EC 5.4.2.3
   N-Acetyl-D-glucosamine 6-phosphate ⇌ N-Acetyl-D-glucosamine1-phosphate  (cytosol)
   Genes: 47715_._245_._peg_._287 or 47715_._245_._peg_._3059 or 47715_._245_._peg_._3060

4. UTP:N-acetyl-alpha-D-glucosamine-1-phosphate uridylyltransferase (rxn00293_c), EC 2.7.7.23
   UTP + N-Acetyl-D-glucosamine1-phosphate ⇌ PPi + UDP-N-acetylglucosamine  (cytosol)
   Genes: (47715_._245_._peg_._742 and 47715_._245_._peg_._742) or 47715_._245_._peg_._848

5. UDP-N-acetyl-D-glucosamine 2-epimerase (rxn00292_c), EC 3.2.1.183, 5.1.3.14
   H2O + UDP-N-acetylglucosamine → UDP + N-Acetyl-D-mannosamine  (cytosol)
   Genes: 47715_._245_._peg_._815

6. UDP-N-acetyl-D-glucosamine 4-epimerase (rxn00295_c), EC 5.1.3.2, 5.1.3.7
   UDP-N-acetylglucosamine ⇌ UDP-N-acetyl-D-galactosamine  (cytosol)
   Genes: 47715_._245_._peg_._1618 or 47715_._245_._peg_._821

7. UDP-N-acetyl-D-glucosamine 2-epimerase (rxn00297_c), EC 5.1.3.14
   UDP-N-acetylglucosamine ⇌ UDP-N-acetyl-D-mannosamine  (cytosol)
   Genes: 47715_._245_._peg_._815

8. Phosphoenolpyruvate:UDP-N-acetyl-D-glucosamine 1-carboxyvinyl-transferase (rxn00461_c), EC 2.5.1.7
   UDP-N-acetylglucosamine + Phosphoenolpyruvate ⇌ Phosphate + UDP-N-acetylglucosamine enolpyruvate  (cytosol)
   Genes: 47715_._245_._peg_._66

9. UDP-N-acetylmuramate:NADP+ oxidoreductase (rxn02285_c), EC 1.1.1.158, 1.3.1.98
   NADP + UDP-MurNAc ⇌ NADPH + H+ + UDP-N-acetylglucosamine enolpyruvate  (cytosol)
   Genes: 47715_._245_._peg_._2351

10. N-Acetyl-D-glucosamine-6-phosphate amidohydrolase (rxn01484_c), EC 3.5.1.25
   H2O + N-Acetyl-D-glucosamine 6-phosphate ⇌ Acetate + D-Glucosamine phosphate  (cytosol)
   Genes: 47715_._245_._peg_._1502 or 47715_._245_._peg_._3080

11. D-glucosamine-6-phosphate aminohydrolase (ketol isomerizing) (rxn00552_c), EC 3.5.99.6
   H2O + D-Glucosamine phosphate → NH3 + D-fructose-6-phosphate  (cytosol)
   Genes: 47715_._245_._peg_._579

12. D-Glucosamine 1-phosphate 1,6-phosphomutase (rxn01485_c), EC 5.4.2.10
   D-Glucosamine1-phosphate ⇌ D-Glucosamine phosphate  (cytosol)
   Genes: 47715_._245_._peg_._2367 or 47715_._245_._peg_._441

13. UDP-glucose 4,6-hydro-lyase (UDP-4-dehydro-6-deoxy-D-glucose-forming) (rxn00215_c), EC 4.2.1.76
   UDP-glucose ⇌ H2O + UDP-4-oxo-6-deoxy-D-glucose  (cytosol)
   Genes: 47715_._245_._peg_._673

14. Acetyl-CoA:D-glucosamine-1-phosphate N-acetyltransferase (rxn03638_c), EC 2.3.1.157
   Acetyl-CoA + D-Glucosamine1-phosphate → CoA + H+ + N-Acetyl-D-glucosamine1-phosphate  (cytosol)
   Genes: 47715_._245_._peg_._742 and 47715_._245_._peg_._742

15. ATP:D-galacturonate 1-phosphotransferase (rxn01455_c), EC 2.7.1.44
   ATP + D-Galacturonate ⇌ ADP + H+ + D-Galacturonate 1-phosphate  (cytosol)
   Genes: 47715_._245_._peg_._905